KBase model GCF_000008485.1: Glycerophospholipid metabolism
Organism: Legionella pneumophila subsp. pneumophila str. Philadelphia 1
96 reactions and 12 genes.
The model file names no subsystems; reactions are grouped by the subsystem or pathway that their identifiers have in BiGG, VMH, KEGG or MetaCyc, so a group may be only a fragment of its pathway.

1. Lysophospholipase L1 (2-acylglycerophosphoethanolamine, n-C16:1) (periplasm) (rxn08807_c0), EC 3.1.1.5
   H2O + 1-Acyl-sn-glycero-3-phosphoethanolamine hexadec-9-enoyl <-> H+ + Glycerophosphoethanolamine + hexadecenoate  (cytosol)
   Genes: lpg1103

2. Lysophospholipase L2 (2-acylglycerophosphoethanolamine, n-C12:0) (rxn08838_c0), EC 3.1.1.5
   H2O + 2-Acyl-sn-glycero-3-phosphoethanolamine dodecanoyl <-> H+ + Glycerophosphoethanolamine + ddca  (cytosol)
   Genes: lpg1103

3. Lysophospholipase L1 (2-acylglycerophosphoethanolamine, n-C18:1) (periplasm) (rxn08809_c0), EC 3.1.1.5
   H2O + L-2-Lysophosphatidylethanolamine <-> H+ + Glycerophosphoethanolamine + octadecenoate  (cytosol)
   Genes: lpg1103

4. Lysophospholipase L2 (2-acylglycerophosphoethanolamine, n-C16:0) (rxn08841_c0), EC 3.1.1.5
   H2O + 2-Acyl-sn-glycero-3-phosphoethanolamine (n-C16:0) <-> H+ + Palmitate + Glycerophosphoethanolamine  (cytosol)
   Genes: lpg1103

5. Lysophospholipase L1 (2-acylglycerophosphotidate, n-C16:0) (periplasm) (rxn08799_c0), EC 3.1.1.5
   H2O + 1-hexadecanoyl-sn-glycerol 3-phosphate <-> 2 H+ + Glycerol-3-phosphate + Palmitate  (cytosol)
   Genes: lpg1103

6. Lysophospholipase L2 (2-acylglycerophosphotidate, n-C12:0) (rxn08817_c0), EC 3.1.1.5
   H2O + 2-dodecanoyl-sn-glycerol 3-phosphate <-> 2 H+ + Glycerol-3-phosphate + ddca  (cytosol)
   Genes: lpg1103

7. Lysophospholipase L1 (2-acylglycerophosphotidate, n-C12:0) (periplasm) (rxn08796_c0), EC 3.1.1.5
   H2O + 1-dodecanoyl-sn-glycerol 3-phosphate <-> H+ + Glycerol-3-phosphate + ddca  (cytosol)
   Genes: lpg1103

8. Lysophospholipase L2 (2-acylglycerophosphotidate, n-C18:1) (rxn08823_c0), EC 3.1.1.5
   H2O + 2-octadec-11-enoyl-sn-glycerol 3-phosphate <-> 2 H+ + Glycerol-3-phosphate + octadecenoate  (cytosol)
   Genes: lpg1103

9. Lysophospholipase L1 (2-acylglycerophosphotidate, n-C18:1) (periplasm) (rxn08802_c0), EC 3.1.1.5
   H2O + 1-octadec-11-enoyl-sn-glycerol 3-phosphate <-> 2 H+ + Glycerol-3-phosphate + octadecenoate  (cytosol)
   Genes: lpg1103

10. sn-Glycerol-3-phosphate:NADP+ 2-oxidoreductase (rxn00612_c0), EC 1.1.1.94
   NADP + Glycerol-3-phosphate <-> NADPH + H+ + Glycerone-phosphate  (cytosol)
   Genes: lpg2309
   KEGG R00844

11. sn-Glycerol-3-phosphate:NAD+ 2-oxidoreductase (rxn00611_c0), EC 1.1.1.8, 1.1.1.94
   NAD + Glycerol-3-phosphate <-> NADH + H+ + Glycerone-phosphate  (cytosol)
   Genes: lpg2309
   KEGG R00842

12. glycerol-3-phosphate acyltransferase (C18:0) (rxn08551_c0), EC 2.3.1.15
   H+ + Glycerol-3-phosphate + Octadecanoyl-ACP -> ACP + 1-octadecanoyl-sn-glycerol 3-phosphate  (cytosol)
   Genes: lpg2356 and lpg1392

13. Lysophospholipase L1 (2-acylglycerophosphotidate, n-C18:0) (periplasm) (rxn08801_c0), EC 3.1.1.5
   H2O + 1-octadecanoyl-sn-glycerol 3-phosphate <-> H+ + Glycerol-3-phosphate + ocdca  (cytosol)
   Genes: lpg1103

14. Phosphatidylglycerol synthase (n-C16:0) (rxn09111_c0), EC 2.7.8.5
   Glycerol-3-phosphate + CDP-1,2-dihexadecanoylglycerol <-> CMP + Phosphatidylglycerophosphate dihexadecanoyl  (cytosol)
   Genes: lpg2293

15. phosphatidylglycerol phosphate phosphatase (n-C16:0) (rxn09104_c0), EC 3.1.3.27
   H2O + Phosphatidylglycerophosphate dihexadecanoyl -> Phosphate + H+ + Phosphatidylglycerol dihexadecanoyl  (cytosol)
   Genes: lpg0729

16. Phosphatidylglycerol synthase (n-C18:1) (rxn09114_c0), EC 2.7.8.5
   Glycerol-3-phosphate + CDP-1,2-dioctadec-11-enoylglycerol <-> CMP + Phosphatidylglycerophosphate dioctadec-11-enoyl  (cytosol)
   Genes: lpg2293

17. phosphatidylglycerol phosphate phosphatase (n-C18:1) (rxn09107_c0), EC 3.1.3.27
   H2O + Phosphatidylglycerophosphate dioctadec-11-enoyl -> Phosphate + H+ + Phosphatidylglycerol dioctadec-11-enoyl  (cytosol)
   Genes: lpg0729

18. Lysophospholipase L2 (2-acylglycerophosphotidate, n-C18:0) (rxn08822_c0), EC 3.1.1.5
   H2O + 2-octadecanoyl-sn-glycerol 3-phosphate <-> 2 H+ + Glycerol-3-phosphate + ocdca  (cytosol)
   Genes: lpg1103

19. Lysophospholipase L2 (2-acylglycerophosphotidate, n-C16:1) (rxn08821_c0), EC 3.1.1.5
   H2O + 2-hexadec-9-enoyl-sn-glycerol 3-phosphate <-> 2 H+ + Glycerol-3-phosphate + hexadecenoate  (cytosol)
   Genes: lpg1103

20. glycerol-3-phosphate acyltransferase (C12:0) (rxn08546_c0), EC 2.3.1.15
   Glycerol-3-phosphate + Dodecanoyl-ACP -> ACP + 1-dodecanoyl-sn-glycerol 3-phosphate  (cytosol)
   Genes: lpg2356 and lpg1392

21. 1-tetradecanoyl-sn-glycerol 3-phosphate O-acyltransferase (n-C12:0) (rxn08083_c0), EC 2.3.1.51
   H+ + Dodecanoyl-ACP + 1-dodecanoyl-sn-glycerol 3-phosphate -> ACP + 1,2-didodecanoyl-sn-glycerol 3-phosphate  (cytosol)
   Genes: lpg0551

22. CDP-diacylglycerol synthetase (n-C12:0) (rxn08306_c0), EC 2.7.7.41
   CTP + 1,2-didodecanoyl-sn-glycerol 3-phosphate <-> PPi + H+ + CDP-1,2-didodecanoylglycerol  (cytosol)
   Genes: lpg0504

23. Phosphatidylserine syntase (n-C12:0) (rxn09205_c0), EC 2.7.8.8
   L-Serine + CDP-1,2-didodecanoylglycerol -> CMP + 2 H+ + phosphatidylserine didodecanoyl  (cytosol)
   Genes: lpg0474

24. Phosphatidylserine decarboxylase (n-C12:0) (rxn09197_c0), EC 4.1.1.65
   2 H+ + phosphatidylserine didodecanoyl <-> CO2 + phosphatidylethanolamine didodecanoyl  (cytosol)
   Genes: lpg2974

25. Phosphatidylglycerol synthase (n-C12:0) (rxn09108_c0), EC 2.7.8.5
   Glycerol-3-phosphate + CDP-1,2-didodecanoylglycerol <-> CMP + Phosphatidylglycerophosphate didodecanoyl  (cytosol)
   Genes: lpg2293

26. phosphatidylglycerol phosphate phosphatase (n-C14:0) (rxn09101_c0), EC 3.1.3.27
   H2O + Phosphatidylglycerophosphate didodecanoyl -> Phosphate + H+ + Phosphatidylglycerol didodecanoyl  (cytosol)
   Genes: lpg0729

27. Phosphatidylglycerol synthase (n-C18:0) (rxn09113_c0), EC 2.7.8.5
   Glycerol-3-phosphate + CDP-1,2-dioctadecanoylglycerol <-> CMP + Phosphatidylglycerophosphate dioctadecanoyl  (cytosol)
   Genes: lpg2293

28. phosphatidylglycerol phosphate phosphatase (n-C18:0) (rxn09106_c0), EC 3.1.3.27
   H2O + Phosphatidylglycerophosphate dioctadecanoyl -> Phosphate + H+ + Phosphatidylglycerol dioctadecanoyl  (cytosol)
   Genes: lpg0729

29. Lysophospholipase L2 (2-acylglycerophosphotidate, n-C16:0) (rxn08820_c0), EC 3.1.1.5
   H2O + 2-hexadecanoyl-sn-glycerol 3-phosphate <-> 2 H+ + Glycerol-3-phosphate + Palmitate  (cytosol)
   Genes: lpg1103

30. glycerol-3-phosphate acyltransferase (C14:0) (rxn08547_c0), EC 2.3.1.15
   Glycerol-3-phosphate + Myristoyl-ACP -> ACP + 1-tetradecanoyl-sn-glycerol 3-phosphate  (cytosol)
   Genes: lpg2356 and lpg1392

31. 1-tetradecanoyl-sn-glycerol 3-phosphate O-acyltransferase (n-C14:0) (rxn08084_c0), EC 2.3.1.51
   H+ + Myristoyl-ACP + 1-tetradecanoyl-sn-glycerol 3-phosphate -> ACP + 1,2-ditetradecanoyl-sn-glycerol 3-phosphate  (cytosol)
   Genes: lpg0551

32. CDP-diacylglycerol synthetase (n-C14:0) (rxn08307_c0), EC 2.7.7.41
   CTP + 1,2-ditetradecanoyl-sn-glycerol 3-phosphate <-> PPi + H+ + CDP-1,2-ditetradecanoylglycerol  (cytosol)
   Genes: lpg0504

33. Phosphatidylserine syntase (n-C14:0) (rxn09206_c0), EC 2.7.8.8
   L-Serine + CDP-1,2-ditetradecanoylglycerol -> CMP + 2 H+ + phosphatidylserine ditetradecanoyl  (cytosol)
   Genes: lpg0474

34. Phosphatidylserine decarboxylase (n-C14:0) (rxn09198_c0), EC 4.1.1.65
   2 H+ + phosphatidylserine ditetradecanoyl <-> CO2 + phosphatidylethanolamine ditetradecanoyl  (cytosol)
   Genes: lpg2974

35. Phosphatidylglycerol synthase (n-C14:0) (rxn09109_c0), EC 2.7.8.5
   Glycerol-3-phosphate + CDP-1,2-ditetradecanoylglycerol <-> CMP + Phosphatidylglycerophosphate ditetradecanoyl  (cytosol)
   Genes: lpg2293

36. phosphatidylglycerol phosphate phosphatase (n-C14:0) (rxn09102_c0), EC 3.1.3.27
   H2O + Phosphatidylglycerophosphate ditetradecanoyl -> Phosphate + H+ + Phosphatidylglycerol ditetradecanoyl  (cytosol)
   Genes: lpg0729

37. Lysophospholipase L1 (2-acylglycerophosphotidate, n-C14:0) (periplasm) (rxn08797_c0), EC 3.1.1.5
   H2O + 1-tetradecanoyl-sn-glycerol 3-phosphate <-> H+ + Glycerol-3-phosphate + Myristic acid  (cytosol)
   Genes: lpg1103

38. glycerol-3-phosphate acyltransferase (C18:1) (rxn08552_c0), EC 2.3.1.15
   2 H+ + Glycerol-3-phosphate + Octadecenoyl-ACP -> ACP + 1-octadec-11-enoyl-sn-glycerol 3-phosphate  (cytosol)
   Genes: lpg2356 and lpg1392

39. 1-octadec-7-enoyl-sn-glycerol 3-phosphate O-acyltransferase (n-C18:1) (rxn08089_c0), EC 2.3.1.51
   H+ + Octadecenoyl-ACP + 1-octadec-11-enoyl-sn-glycerol 3-phosphate -> ACP + 1,2-dioctadec-11-enoyl-sn-glycerol 3-phosphate  (cytosol)
   Genes: lpg0551

40. CDP-diacylglycerol synthetase (n-C18:1) (rxn08312_c0), EC 2.7.7.41
   CTP + 1,2-dioctadec-11-enoyl-sn-glycerol 3-phosphate <-> PPi + H+ + CDP-1,2-dioctadec-11-enoylglycerol  (cytosol)
   Genes: lpg0504

41. Phosphatidylserine syntase (n-C18:1) (rxn09211_c0), EC 2.7.8.8
   L-Serine + CDP-1,2-dioctadec-11-enoylglycerol -> CMP + 2 H+ + phosphatidylserine dioctadec-11-enoyl  (cytosol)
   Genes: lpg0474

42. Phosphatidylserine decarboxylase (n-C18:1) (rxn09203_c0), EC 4.1.1.65
   2 H+ + phosphatidylserine dioctadec-11-enoyl <-> CO2 + phosphatidylethanolamine dioctadec-11-enoyl  (cytosol)
   Genes: lpg2974

43. Phosphatidylglycerol synthase (n-C14:1) (rxn09110_c0), EC 2.7.8.5
   Glycerol-3-phosphate + CDP-1,2-ditetradec-7-enoylglycerol <-> CMP + Phosphatidylglycerophosphate ditetradec-7-enoyl  (cytosol)
   Genes: lpg2293

44. phosphatidylglycerol phosphate phosphatase (n-C14:1) (rxn09103_c0), EC 3.1.3.27
   H2O + Phosphatidylglycerophosphate ditetradec-7-enoyl -> Phosphate + H+ + Phosphatidylglycerol ditetradec-7-enoyl  (cytosol)
   Genes: lpg0729

45. Lysophospholipase L2 (2-acylglycerophosphotidate, n-C14:0) (rxn08818_c0), EC 3.1.1.5
   H2O + 2-tetradecanoyl-sn-glycerol 3-phosphate <-> 2 H+ + Glycerol-3-phosphate + Myristic acid  (cytosol)
   Genes: lpg1103

46. glycerol-3-phosphate acyltransferase (C14:1) (rxn08548_c0), EC 2.3.1.15
   2 H+ + Glycerol-3-phosphate + Tetradecenoyl-ACP -> ACP + 1-tetradec-7-enoyl-sn-glycerol 3-phosphate  (cytosol)
   Genes: lpg2356 and lpg1392

47. Lysophospholipase L1 (2-acylglycerophosphotidate, n-C14:1) (periplasm) (rxn08798_c0), EC 3.1.1.5
   H2O + 1-tetradec-7-enoyl-sn-glycerol 3-phosphate -> 2 H+ + Glycerol-3-phosphate + tetradecenoate  (cytosol)
   Genes: lpg1103

48. glycerol-3-phosphate acyltransferase (C16:1) (rxn08550_c0), EC 2.3.1.15
   2 H+ + Glycerol-3-phosphate + Hexadecenoyl-ACP -> ACP + 1-hexadec-9-enoyl-sn-glycerol 3-phosphate  (cytosol)
   Genes: lpg2356 and lpg1392

49. 1-hexadec-7-enoyl-sn-glycerol 3-phosphate O-acyltransferase (n-C16:1) (rxn08087_c0), EC 2.3.1.51
   H+ + Hexadecenoyl-ACP + 1-hexadec-9-enoyl-sn-glycerol 3-phosphate -> ACP + 1,2-dihexadec-9-enoyl-sn-glycerol 3-phosphate  (cytosol)
   Genes: lpg0551

50. CDP-diacylglycerol synthetase (n-C16:1) (rxn08310_c0), EC 2.7.7.41
   CTP + 1,2-dihexadec-9-enoyl-sn-glycerol 3-phosphate <-> PPi + H+ + CDP-1,2-dihexadec-9-enoylglycerol  (cytosol)
   Genes: lpg0504

51. Phosphatidylserine syntase (n-C16:1) (rxn09209_c0), EC 2.7.8.8
   L-Serine + CDP-1,2-dihexadec-9-enoylglycerol -> CMP + 2 H+ + phosphatidylserine dihexadec-9-enoyl  (cytosol)
   Genes: lpg0474

52. Phosphatidylserine decarboxylase (n-C16:1) (rxn09201_c0), EC 4.1.1.65
   2 H+ + phosphatidylserine dihexadec-9-enoyl <-> CO2 + phosphatidylethanolamine dihexadec-9enoyl  (cytosol)
   Genes: lpg2974

53. Phosphatidylglycerol synthase (n-C16:1) (rxn09112_c0), EC 2.7.8.5
   Glycerol-3-phosphate + CDP-1,2-dihexadec-9-enoylglycerol <-> CMP + Phosphatidylglycerophosphate dihexadec-9-enoyl  (cytosol)
   Genes: lpg2293

54. phosphatidylglycerol phosphate phosphatase (n-C16:1) (rxn09105_c0), EC 3.1.3.27
   H2O + Phosphatidylglycerophosphate dihexadec-9-enoyl -> Phosphate + H+ + Phosphatidylglycerol dihexadec-9-enoyl  (cytosol)
   Genes: lpg0729

55. Lysophospholipase L1 (2-acylglycerophosphotidate, n-C16:1) (periplasm) (rxn08800_c0), EC 3.1.1.5
   H2O + 1-hexadec-9-enoyl-sn-glycerol 3-phosphate <-> 2 H+ + Glycerol-3-phosphate + hexadecenoate  (cytosol)
   Genes: lpg1103

56. glycerol-3-phosphate acyltransferase (C16:0) (rxn08549_c0), EC 2.3.1.15
   2 H+ + Glycerol-3-phosphate + Palmitoyl-ACP -> ACP + 1-hexadecanoyl-sn-glycerol 3-phosphate  (cytosol)
   Genes: lpg2356 and lpg1392

57. 1-hexadecanoyl-sn-glycerol 3-phosphate O-acyltransferase (n-C16:0) (rxn08086_c0), EC 2.3.1.51
   H+ + Palmitoyl-ACP + 1-hexadecanoyl-sn-glycerol 3-phosphate -> ACP + 1,2-dihexadecanoyl-sn-glycerol 3-phosphate  (cytosol)
   Genes: lpg0551

58. CDP-diacylglycerol synthetase (n-C16:0) (rxn08309_c0), EC 2.7.7.41
   CTP + 1,2-dihexadecanoyl-sn-glycerol 3-phosphate <-> PPi + H+ + CDP-1,2-dihexadecanoylglycerol  (cytosol)
   Genes: lpg0504

59. Phosphatidylserine syntase (n-C16:0) (rxn09208_c0), EC 2.7.8.8
   L-Serine + CDP-1,2-dihexadecanoylglycerol -> CMP + 2 H+ + phosphatidylserine dihexadecanoyl  (cytosol)
   Genes: lpg0474

60. Phosphatidylserine decarboxylase (n-C16:0) (rxn09200_c0), EC 4.1.1.65
   2 H+ + phosphatidylserine dihexadecanoyl <-> CO2 + phosphatidylethanolamine dihexadecanoyl  (cytosol)
   Genes: lpg2974

61. Lysophospholipase L1 (2-acylglycerophosphoglycerol, n-C16:1) (periplasm) (rxn08814_c0), EC 3.1.1.5
   H2O + 1-Acyl-sn-glycero-3-phosphoglycerol hexadec-9-enoyl <-> H+ + Glycerophosphoglycerol + hexadecenoate  (cytosol)
   Genes: lpg1103

62. Glycerophosphodiester phosphodiesterase (Glycerophosphoglycerol) (rxn08669_c0), EC 3.1.4.46
   H2O + Glycerophosphoglycerol -> H+ + Glycerol-3-phosphate + Glycerol  (cytosol)
   Genes: lpg2970 and lpg2274

63. Lysophospholipase L2 (2-acylglycerophosphoglycerol, n-C12:0) (rxn08845_c0), EC 3.1.1.5
   H2O + 2-Acyl-sn-glycero-3-phosphoglycerol dodecanoyl <-> H+ + ddca + Glycerophosphoglycerol  (cytosol)
   Genes: lpg1103

64. Lysophospholipase L1 (2-acylglycerophosphoethanolamine, n-C12:0) (periplasm) (rxn08803_c0), EC 3.1.1.5
   H2O + 1-Acyl-sn-glycero-3-phosphoethanolamine dodecanoyl <-> H+ + Glycerophosphoethanolamine + ddca  (cytosol)
   Genes: lpg1103

65. Lysophospholipase L2 (2-acylglycerophosphoethanolamine, n-C18:1) (rxn08844_c0), EC 3.1.1.5
   H2O + 2-Acyl-sn-glycero-3-phosphoethanolamine octadec-11-enoyl <-> H+ + Glycerophosphoethanolamine + octadecenoate  (cytosol)
   Genes: lpg1103

66. Lysophospholipase L2 (2-acylglycerophosphoethanolamine, n-C14:0) (rxn08839_c0), EC 3.1.1.5
   H2O + 2-Acyl-sn-glycero-3-phosphoethanolamine tetradecanoyl <-> H+ + Glycerophosphoethanolamine + Myristic acid  (cytosol)
   Genes: lpg1103

67. Lysophospholipase L2 (2-acylglycerophosphoethanolamine, n-C18:0) (rxn08843_c0), EC 3.1.1.5
   H2O + 2-Acyl-sn-glycero-3-phosphoethanolamine (n-C18:0) <-> H+ + Glycerophosphoethanolamine + ocdca  (cytosol)
   Genes: lpg1103

68. Lysophospholipase L1 (2-acylglycerophosphoethanolamine, n-C14:0) (periplasm) (rxn08804_c0), EC 3.1.1.5
   H2O + 1-Acyl-sn-glycero-3-phosphoethanolamine tetradecanoyl <-> H+ + Glycerophosphoethanolamine + Myristic acid  (cytosol)
   Genes: lpg1103

69. sn-Glycero-3-phosphoethanolamine glycerophosphohydrolase (rxn01073_c0), EC 3.1.4.2, 3.1.4.46
   H2O + Glycerophosphoethanolamine -> H+ + Glycerol-3-phosphate + Aminoethanol  (cytosol)
   Genes: lpg2970 and lpg2274
   KEGG R01470

70. Lysophospholipase L1 (2-acylglycerophosphoethanolamine, n-C16:0) (periplasm) (rxn08806_c0), EC 3.1.1.5
   H2O + 1-Acyl-sn-glycero-3-phosphoethanolamine hexadecanoyl <-> H+ + Palmitate + Glycerophosphoethanolamine  (cytosol)
   Genes: lpg1103

71. Lysophospholipase L1 (2-acylglycerophosphoglycerol, n-C16:0) (periplasm) (rxn08813_c0), EC 3.1.1.5
   H2O + 1-Acyl-sn-glycero-3-phosphoglycerol hexadecanoyl <-> H+ + Palmitate + Glycerophosphoglycerol  (cytosol)
   Genes: lpg1103

72. Lysophospholipase L2 (2-acylglycerophosphoglycerol, n-C16:0) (rxn08848_c0), EC 3.1.1.5
   H2O + 2-Acyl-sn-glycero-3-phosphoglycerol hexadecanoyl <-> H+ + Palmitate + Glycerophosphoglycerol  (cytosol)
   Genes: lpg1103

73. Lysophospholipase L1 (2-acylglycerophosphoglycerol, n-C18:0) (periplasm) (rxn08815_c0), EC 3.1.1.5
   H2O + 1-Acyl-sn-glycero-3-phosphoglycerol octadecanoyl <-> H+ + ocdca + Glycerophosphoglycerol  (cytosol)
   Genes: lpg1103

74. Lysophospholipase L2 (2-acylglycerophosphoglycerol, n-C18:0) (rxn08850_c0), EC 3.1.1.5
   H2O + 2-Acyl-sn-glycero-3-phosphoglycerol octadecanoyl <-> H+ + ocdca + Glycerophosphoglycerol  (cytosol)
   Genes: lpg1103

75. Lysophospholipase L1 (2-acylglycerophosphoglycerol, n-C14:1) (periplasm) (rxn08812_c0), EC 3.1.1.5
   H2O + 1-Acyl-sn-glycero-3-phosphoglycerol tetradec-7-enoyl <-> H+ + Glycerophosphoglycerol + tetradecenoate  (cytosol)
   Genes: lpg1103

76. Lysophospholipase L2 (2-acylglycerophosphoglycerol, n-C14:0) (rxn08846_c0), EC 3.1.1.5
   H2O + 2-Acyl-sn-glycero-3-phosphoglycerol tetradecanoyl <-> H+ + Glycerophosphoglycerol + Myristic acid  (cytosol)
   Genes: lpg1103

77. Lysophospholipase L2 (2-acylglycerophosphoglycerol, n-C18:1) (rxn08851_c0), EC 3.1.1.5
   H2O + 2-Acyl-sn-glycero-3-phosphoglycerol octadec-11-enoyl <-> H+ + Glycerophosphoglycerol + octadecenoate  (cytosol)
   Genes: lpg1103

78. Lysophospholipase L1 (2-acylglycerophosphoglycerol, n-C12:0) (periplasm) (rxn08810_c0), EC 3.1.1.5
   H2O + 1-Acyl-sn-glycero-3-phosphoglycerol dodecanoyl <-> H+ + ddca + Glycerophosphoglycerol  (cytosol)
   Genes: lpg1103

79. Lysophospholipase L1 (2-acylglycerophosphoglycerol, n-C14:0) (periplasm) (rxn08811_c0), EC 3.1.1.5
   H2O + 1-Acyl-sn-glycero-3-phosphoglycerol tetradecanoyl <-> H+ + Glycerophosphoglycerol + Myristic acid  (cytosol)
   Genes: lpg1103

80. Lysophospholipase L1 (2-acylglycerophosphoglycerol, n-C18:1) (periplasm) (rxn08816_c0), EC 3.1.1.5
   H2O + 1-Acyl-sn-glycero-3-phosphoglycerol octadec-11-enoyl <-> H+ + Glycerophosphoglycerol + octadecenoate  (cytosol)
   Genes: lpg1103

81. Lysophospholipase L2 (2-acylglycerophosphoglycerol, n-C16:1) (rxn08849_c0), EC 3.1.1.5
   H2O + 2-Acyl-sn-glycero-3-phosphoglycerol hexadec-9-enoyl <-> H+ + Glycerophosphoglycerol + hexadecenoate  (cytosol)
   Genes: lpg1103

82. Lysophospholipase L2 (2-acylglycerophosphoethanolamine, n-C16:1) (rxn08842_c0), EC 3.1.1.5
   H2O + 2-Acyl-sn-glycero-3-phosphoethanolamine hexadec-9-enoyl <-> H+ + Glycerophosphoethanolamine + hexadecenoate  (cytosol)
   Genes: lpg1103

83. Lysophospholipase L1 (2-acylglycerophosphoethanolamine, n-C14:1) (periplasm) (rxn08805_c0), EC 3.1.1.5
   H2O + 1-Acyl-sn-glycero-3-phosphoethanolamine tetradec-7-enoyl <-> H+ + Glycerophosphoethanolamine + tetradecenoate  (cytosol)
   Genes: lpg1103

84. 1-tetradec-7-enoyl-sn-glycerol 3-phosphate O-acyltransferase (n-C14:1) (rxn08085_c0), EC 2.3.1.51
   H+ + Tetradecenoyl-ACP + 1-tetradec-7-enoyl-sn-glycerol 3-phosphate -> ACP + 1,2-ditetradec-7-enoyl-sn-glycerol 3-phosphate  (cytosol)
   Genes: lpg0551

85. CDP-diacylglycerol synthetase (n-C14:1) (rxn08308_c0), EC 2.7.7.41
   CTP + 1,2-ditetradec-7-enoyl-sn-glycerol 3-phosphate <-> PPi + H+ + CDP-1,2-ditetradec-7-enoylglycerol  (cytosol)
   Genes: lpg0504

86. Phosphatidylserine syntase (n-C14:1) (rxn09207_c0), EC 2.7.8.8
   L-Serine + CDP-1,2-ditetradec-7-enoylglycerol -> CMP + 2 H+ + phosphatidylserine ditetradec-7-enoyl  (cytosol)
   Genes: lpg0474

87. Phosphatidylserine decarboxylase (n-C14:1) (rxn09199_c0), EC 4.1.1.65
   2 H+ + phosphatidylserine ditetradec-7-enoyl <-> CO2 + phosphatidylethanolamine ditetradec-7-enoyl  (cytosol)
   Genes: lpg2974

88. 1-octadecanoyl-sn-glycerol 3-phosphate O-acyltransferase (n-C18:0) (rxn08088_c0), EC 2.3.1.51
   2 H+ + Octadecanoyl-ACP + 1-octadecanoyl-sn-glycerol 3-phosphate -> ACP + 1,2-dioctadecanoyl-sn-glycerol 3-phosphate  (cytosol)
   Genes: lpg0551

89. CDP-diacylglycerol synthetase (n-C18:0) (rxn08311_c0), EC 2.7.7.41
   CTP + 1,2-dioctadecanoyl-sn-glycerol 3-phosphate <-> PPi + H+ + CDP-1,2-dioctadecanoylglycerol  (cytosol)
   Genes: lpg0504

90. Phosphatidylserine syntase (n-C18:0) (rxn09210_c0), EC 2.7.8.8
   L-Serine + CDP-1,2-dioctadecanoylglycerol -> CMP + 2 H+ + phosphatidylserine dioctadecanoyl  (cytosol)
   Genes: lpg0474

91. Phosphatidylserine decarboxylase (n-C18:0) (rxn09202_c0), EC 4.1.1.65
   2 H+ + phosphatidylserine dioctadecanoyl <-> CO2 + phosphatidylethanolamine dioctadecanoyl  (cytosol)
   Genes: lpg2974

92. sn-Glycero-3-phosphocholine glycerophosphohydrolase (rxn00758_c0), EC 3.1.4.2, 3.1.4.46
   H2O + Glycerophosphocholine -> H+ + Glycerol-3-phosphate + Choline  (cytosol)
   Genes: lpg2970 and lpg2274
   KEGG R01030

93. Lysophospholipase L2 (2-acylglycerophosphoglycerol, n-C14:1) (rxn08847_c0), EC 3.1.1.5
   H2O + 2-Acyl-sn-glycero-3-phosphoglycerol tetradec-7-enoyl -> H+ + Glycerophosphoglycerol + tetradecenoate  (cytosol)
   Genes: lpg1103

94. Lysophospholipase L2 (2-acylglycerophosphoethanolamine, n-C14:1) (rxn08840_c0), EC 3.1.1.5
   H2O + 2-Acyl-sn-glycero-3-phosphoethanolamine tetradec-7-enoyl -> H+ + Glycerophosphoethanolamine + tetradecenoate  (cytosol)
   Genes: lpg1103

95. Lysophospholipase L1 (2-acylglycerophosphoethanolamine, n-C18:0) (periplasm) (rxn08808_c0), EC 3.1.1.5
   H2O + H+ + L-2-Lysophosphatidylethanolamine -> Glycerophosphoethanolamine + ocdca  (cytosol)
   Genes: lpg1103

96. Lysophospholipase L2 (2-acylglycerophosphotidate, n-C14:1) (rxn08819_c0), EC 3.1.1.5
   H2O + 2-tetradec-7-enoyl-sn-glycerol 3-phosphate -> 2 H+ + Glycerol-3-phosphate + tetradecenoate  (cytosol)
   Genes: lpg1103

Genes: lpg1103, lpg0551, lpg0504, lpg0474, lpg2970, lpg2274, lpg2974, lpg0729, lpg2309, lpg2356, lpg1392, lpg2293